Heriocheircanceri (maureencarey/paradigm): Glycerophospholipid metabolism
Organism: an organism or community that the file does not name
13 reactions and 3 genes.
The model file names no subsystems; reactions are grouped by the subsystem or pathway that their identifiers have in BiGG, VMH, KEGG or MetaCyc, so a group may be only a fragment of its pathway.

1. CDP-diacylglycerol synthetase (n-C16:1) (DASYN161), EC 2.7.7.41
   CTP + H+ + 1,2-dihexadec-9-enoyl-sn-glycerol 3-phosphate => CDP-1,2-dihexadec-9-enoylglycerol + Diphosphate  (cytosol)
   Genes: A0H76_893-t39_1-p1
   MetaNetX MNXR97159

2. CDP-diacylglycerol synthetase (18:1(9Z)/16:0) (CDPDAGS1819Z160)
   CTP + 3 H+ + 1-(9Z)-octadecenoyl,2-hexadecanoyl-sn-glycerol 3-phosphate => CDP-1-(11Z)-octadecenoyl,2-hexadecanoyl-sn-glycerol + Diphosphate  (cytosol)
   Genes: A0H76_893-t39_1-p1
   MetaNetX MNXR96549

3. CDP-diacylglycerol: myo-inositol 3-phosphatidyltransferase (18:1(9Z)/16:0) (CDIPT1819Z160)
   CDP-1-(11Z)-octadecenoyl,2-hexadecanoyl-sn-glycerol + Myo-Inositol => CMP + 2 H+ + 1-Phosphatidyl-D-myo-inositol (1-(9Z)-octadecenoyl,2-hexadecanoyl, 18:1(9Z)/16:0)  (cytosol)
   Genes: A0H76_1923-t39_1-p1
   MetaNetX MNXR96526

4. CDP-diacylglycerol synthetase (n-C12:0) (DASYN120), EC 2.7.7.41
   CTP + H+ + 1,2-didodecanoyl-sn-glycerol 3-phosphate => CDP-1,2-didodecanoylglycerol + Diphosphate  (cytosol)
   Genes: A0H76_893-t39_1-p1
   MetaNetX MNXR97154

5. CDP-diacylglycerol synthetase (n-C14:1) (DASYN141), EC 2.7.7.41
   CTP + H+ + 1,2-ditetradec-7-enoyl-sn-glycerol 3-phosphate => CDP-1,2-ditetradec-7-enoylglycerol + Diphosphate  (cytosol)
   Genes: A0H76_893-t39_1-p1
   MetaNetX MNXR97156

6. CDP-diacylglycerol synthetase (n-C16:0) (DASYN160), EC 2.7.7.41
   CTP + H+ + 1,2-dihexadecanoyl-sn-glycerol 3-phosphate => CDP-1,2-dihexadecanoylglycerol + Diphosphate  (cytosol)
   Genes: A0H76_893-t39_1-p1
   MetaNetX MNXR97157

7. CDP-diacylglycerol synthetase (n-C14:0) (DASYN140), EC 2.7.7.41
   CTP + H+ + 1,2-ditetradecanoyl-sn-glycerol 3-phosphate => CDP-1,2-ditetradecanoylglycerol + Diphosphate  (cytosol)
   Genes: A0H76_893-t39_1-p1
   MetaNetX MNXR97155

8. CDP-diacylglycerol synthetase (18:1(11Z)/16:0) (CDPDAGS18111Z160)
   CTP + 3 H+ + 1-(11Z)-octadecenoyl,2-hexadecanoyl-sn-glycerol 3-phosphate => CDP-1-(9Z)-octadecenoyl,2-hexadecanoyl-sn-glycerol + Diphosphate  (cytosol)
   Genes: A0H76_893-t39_1-p1
   MetaNetX MNXR96548

9. CDP-diacylglycerol: myo-inositol 3-phosphatidyltransferase (18:1(11Z)/16:0) (CDIPT18111Z160)
   CDP-1-(9Z)-octadecenoyl,2-hexadecanoyl-sn-glycerol + Myo-Inositol => CMP + 2 H+ + 1-Phosphatidyl-D-myo-inositol (1-(11Z)-octadecenoyl,2-hexadecanoyl, 18:1(11Z)/16:0)  (cytosol)
   Genes: A0H76_1923-t39_1-p1
   MetaNetX MNXR96525

10. CDP-diacylglycerol synthetase (n-C18:0) (DASYN180), EC 2.7.7.41
   CTP + H+ + 1,2-dioctadecanoyl-sn-glycerol 3-phosphate => CDP-1,2-dioctadecanoylglycerol + Diphosphate  (cytosol)
   Genes: A0H76_893-t39_1-p1
   MetaNetX MNXR97160

11. CDP-diacylglycerol synthetase (n-C18:1) (DASYN181), EC 2.7.7.41
   CTP + H+ + 1,2-dioctadec-11-enoyl-sn-glycerol 3-phosphate => CDP-1,2-dioctadec-11-enoylglycerol + Diphosphate  (cytosol)
   Genes: A0H76_893-t39_1-p1
   MetaNetX MNXR97161

12. Glycerol 3 phosphate dehydrogenase  menaquinone 7 (G3PD4)
   Glycerol 3-phosphate + Menaquinone 7 => Dihydroxyacetone phosphate + Menaquinol 7  (cytosol)
   Genes: A0H76_1137-t39_1-p1
   MetaNetX MNXR99879

13. Glycerol 3 phosphate dehydrogenase  NAD (G3PD1ir), EC 1.1.1.94, 1.1.1.8
   Dihydroxyacetone phosphate + H+ + Nicotinamide adenine dinucleotide - reduced => Glycerol 3-phosphate + Nicotinamide adenine dinucleotide  (cytosol)
   Rhea 11095, 11092; KEGG R00842; MetaNetX MNXR99876